One subsystem of Pseudomonas_SEED_model (YongNie-PKU/GSMM-models), a genome-scale metabolic model of an organism or community that the file does not name: 4 reactions and 3 genes.
The model file names no subsystems; reactions are grouped by the subsystem or pathway that their identifiers have in BiGG, VMH, KEGG or MetaCyc, so a group may be only a fragment of its pathway.

1. Biotinyl-5'-AMP:apo-[carboxylase] ligase (AMP-forming), EC 6.3.4.10, 6.3.4.11, 6.3.4.15
   Biotinyl-5-AMP + Apo-[carboxylase] <=> AMP + H+ + Holo-[carboxylase]  (cytosol_0)
   Genes: QKJ34104.1

2. Biotin:CoA ligase (AMP-forming), EC 6.2.1.11, 6.3.4.10, 6.3.4.11
   PPi + Biotinyl-5-AMP => ATP + BIOT  (cytosol_0)
   Genes: QKJ34104.1

3. 6 Carboxyhexanoyl CoA L alanine C carboxyhexanoyltransferase decarboxylating, EC 2.3.1.47
   L-Alanine + H+ + Pimeloyl-CoA => CoA + CO2 + 8-Amino-7-oxononanoate  (cytosol_0)
   Genes: QKJ33983.1

4. S-Adenosyl-L-methionine:8-amino-7-oxononanoate aminotransferase, EC 2.6.1.62
   S-Adenosyl-L-methionine + 8-Amino-7-oxononanoate <=> 7-8-Diaminononanoate + S-Adenosyl-4-methylthio-2-oxobutanoate  (cytosol_0)
   Genes: QKJ33877.1

Subsystem: Biotin metabolism